# Streptomycin biosynthesis - Deinococcus sp. D7000
KEGG pathway deid00521
Organism: Deinococcus sp. D7000 (Prokaryotes > Bacteria > Deinococcota > Deinococcus)
Projected from a reference pathway through KEGG orthologs, so not all of it need apply to this organism.
Only part of this genome's gene assignments is listed here.
Class: Metabolism > Biosynthesis of other secondary metabolites

dTDP-L-Rha biosynthesis, Glc-1P => dTDP-L-Rha (module M00793, complete in this genome):
1. D-Glucose 1-phosphate => dTDP-glucose. dTTP + D-Glucose 1-phosphate <=> Diphosphate + dTDP-glucose (R02328, EC 2.7.7.24). Catalysed by glucose-1-phosphate thymidylyltransferase: rfbA (HLB42_12540), HLB42_13235.
2. dTDP-glucose => dTDP-4-oxo-6-deoxy-D-glucose. dTDP-glucose <=> dTDP-4-oxo-6-deoxy-D-glucose + H2O (R06513, EC 4.2.1.46). Catalysed by dTDP-glucose 4,6-dehydratase: rfbB (HLB42_12535).
3. dTDP-4-oxo-6-deoxy-D-glucose <=> dTDP-4-dehydro-beta-L-rhamnose (R06514, EC 5.1.3.13). Catalysed by dTDP-4-dehydrorhamnose 3,5-epimerase: HLB42_12545.
4. dTDP-4-dehydro-beta-L-rhamnose => dTDP-L-rhamnose. dTDP-L-rhamnose + NADP+ <=> dTDP-4-dehydro-beta-L-rhamnose + NADPH + H+ (R02777, EC 1.1.1.133). Catalysed by dTDP-4-dehydrorhamnose reductase: HLB42_12530.

Further reactions:
D-Glucose 1-phosphate <=> D-Glucose 6-phosphate (R08639, EC 5.4.2.2). Catalysed by phosphoglucomutase: HLB42_09130.
1D-myo-Inositol 3-phosphate => myo-Inositol. 1D-myo-Inositol 3-phosphate + H2O <=> myo-Inositol + Orthophosphate (R01187, EC 3.1.3.25). Catalysed by myo-inositol-1(or 4)-monophosphatase: HLB42_00735.
D-Glucose => D-Glucose 6-phosphate. ATP + D-Glucose <=> ADP + D-Glucose 6-phosphate (R00299, EC 2.7.1.2). Catalysed by glucokinase: HLB42_00560.

Modules complete in this genome:
dTDP-L-Rha biosynthesis, Glc-1P => dTDP-L-Rha (M00793)
